Lactobacillus plantarum strain B21 (Tjmoutinho/Lactobacillus): Pantothenate and CoA biosynthesis
Organism: Lactiplantibacillus plantarum
11 reactions and 8 genes.
The model file names no subsystems; reactions are grouped by the subsystem or pathway that their identifiers have in BiGG, VMH, KEGG or MetaCyc, so a group may be only a fragment of its pathway.

1. ATP:pantothenate 4'-phosphotransferase, EC 2.7.1.33
   ATP + PAN <=> ADP + H+ + 4-phosphopantothenate  (cytosol)
   Genes: 1590_._144_._peg_._767 or 1590_._144_._peg_._767

2. (R)-4'-Phosphopantothenate:L-cysteine ligase, EC 6.3.2.5
   CTP + L-Cysteine + 4-phosphopantothenate => PPi + CMP + 2 H+ + (R)-4'-Phosphopantothenoyl-L-cysteine  (cytosol)
   Genes: 1590_._144_._peg_._1388

3. ATP:pantothenate 4'-phosphotransferase, EC 2.7.1.33
   ATP + N-Pantothenoylcysteine <=> ADP + H+ + (R)-4'-Phosphopantothenoyl-L-cysteine  (cytosol)
   Genes: 1590_._144_._peg_._767

4. N-[(R)-4'-Phosphopantothenoyl]-L-cysteine carboxy-lyase, EC 4.1.1.36
   H+ + (R)-4'-Phosphopantothenoyl-L-cysteine => CO2 + Phosphopantetheine  (cytosol)
   Genes: 1590_._144_._peg_._1388 and 1590_._144_._peg_._1388

5. ATP:pantetheine-4'-phosphate adenylyltransferase, EC 2.7.7.3
   ATP + Phosphopantetheine <=> PPi + Dephospho-CoA  (cytosol)
   Genes: 1590_._144_._peg_._1888

6. ATP:dephospho-CoA 3'-phosphotransferase, EC 2.7.1.24
   ATP + Dephospho-CoA => ADP + CoA + H+  (cytosol)
   Genes: 1590_._144_._peg_._1297

7. ATP:pantothenate 4'-phosphotransferase, EC 2.7.1.33, 2.7.1.34
   ATP + Pantetheine <=> ADP + H+ + Phosphopantetheine  (cytosol)
   Genes: 1590_._144_._peg_._767

8. (R)-4'-Phosphopantothenate:L-cysteine ligase, EC 6.3.2.5, 6.3.2.51
   ATP + L-Cysteine + 4-phosphopantothenate => PPi + AMP + 2 H+ + (R)-4'-Phosphopantothenoyl-L-cysteine  (cytosol)
   Genes: 1590_._144_._peg_._1388

9. (R)-Pantoate:NADP+ 2-oxidoreductase, EC 1.1.1.169
   NADP + Pantoate <=> NADPH + H+ + 2-Dehydropantoate  (cytosol)
   Genes: (1590_._144_._peg_._2222 or 1590_._144_._peg_._2429 or 1590_._144_._peg_._313) or (1590_._144_._peg_._2222 or 1590_._144_._peg_._2429 or 1590_._144_._peg_._313)

10. 5,10-Methylenetetrahydrofolate:3-methyl-2-oxobutanoate hydroxymethyltransferase, EC 2.1.2.11
   H2O + 3-Methyl-2-oxobutanoate + 5-10-Methylenetetrahydrofolate <=> Tetrahydrofolate + 2-Dehydropantoate  (cytosol)
   Genes: 1590_._144_._peg_._2368

11. CoA:apo-[acyl-carrier-protein] pantetheinephosphotransferase, EC 2.7.8.-, 2.7.8.7
   CoA + apo-ACP => Adenosine 3-5-bisphosphate + ACP  (cytosol)

Genes: 1590_._144_._peg_._1388, 1590_._144_._peg_._1297, 1590_._144_._peg_._1888, 1590_._144_._peg_._767, 1590_._144_._peg_._2222, 1590_._144_._peg_._2429, 1590_._144_._peg_._313, 1590_._144_._peg_._2368